Pathway: Metabolic pathways - Corynebacterium suedekumii (part 1 of 4)
KEGG pathway csue01100
Organism: Corynebacterium suedekumii (Prokaryotes > Bacteria > Actinomycetota > Corynebacterium)
Projected from a reference pathway through KEGG orthologs, so not all of it need apply to this organism.
Only part of this genome's gene assignments is listed here.
Class: Pathway map

Valine/isoleucine biosynthesis, pyruvate => valine / 2-oxobutanoate => isoleucine (module M00019, complete in this genome)
Step 1: Pyruvate <=> (S)-2-Acetolactate. (S)-2-Acetolactate + CO2 <=> 2 Pyruvate (R00226, EC 2.2.1.6). Catalysed by acetolactate synthase I/III small subunit: ilvN (QP029_10070).
Step 2: (S)-2-Acetolactate <=> 3-Hydroxy-3-methyl-2-oxobutanoic acid (R05071, EC 1.1.1.86). Catalysed by ketol-acid reductoisomerase: ilvC (QP029_10075).
Step 3: 3-Hydroxy-3-methyl-2-oxobutanoic acid => (R)-2,3-Dihydroxy-3-methylbutanoate. (R)-2,3-Dihydroxy-3-methylbutanoate + NADP+ <=> 3-Hydroxy-3-methyl-2-oxobutanoic acid + NADPH + H+ (R04440, EC 1.1.1.86). Catalysed by ketol-acid reductoisomerase: ilvC.
- Alternative to steps 2-3: (S)-2-Acetolactate => (R)-2,3-Dihydroxy-3-methylbutanoate. (R)-2,3-Dihydroxy-3-methylbutanoate + NADP+ <=> (S)-2-Acetolactate + NADPH + H+ (R04439, EC 1.1.1.86). Catalysed by ketol-acid reductoisomerase: ilvC.
Step 4: (R)-2,3-Dihydroxy-3-methylbutanoate <=> 3-Methyl-2-oxobutanoic acid. (R)-2,3-Dihydroxy-3-methylbutanoate <=> 3-Methyl-2-oxobutanoic acid + H2O (R04441, EC 4.2.1.9). Catalysed by dihydroxy-acid dehydratase: ilvD (QP029_01275), ilvD (QP029_10050).
Step 5: 3-Methyl-2-oxobutanoic acid <=> L-Valine. Reaction R01214.
Step 6: New starting compound: 2-Oxobutanoate <=> (S)-2-Aceto-2-hydroxybutanoate. Pyruvate + 2-Oxobutanoate <=> (S)-2-Aceto-2-hydroxybutanoate + CO2 (R08648, EC 2.2.1.6). Catalysed by acetolactate synthase I/III small subunit: ilvN.
Step 7: (S)-2-Aceto-2-hydroxybutanoate <=> (R)-3-Hydroxy-3-methyl-2-oxopentanoate (R05069, EC 1.1.1.86). Catalysed by ketol-acid reductoisomerase: ilvC.
Step 8: (R)-3-Hydroxy-3-methyl-2-oxopentanoate => (R)-2,3-Dihydroxy-3-methylpentanoate. (R)-2,3-Dihydroxy-3-methylpentanoate + NADP+ <=> (R)-3-Hydroxy-3-methyl-2-oxopentanoate + NADPH + H+ (R05068, EC 1.1.1.86). Catalysed by ketol-acid reductoisomerase: ilvC.
Step 9: (R)-2,3-Dihydroxy-3-methylpentanoate <=> (S)-3-Methyl-2-oxopentanoic acid. (R)-2,3-Dihydroxy-3-methylpentanoate <=> (S)-3-Methyl-2-oxopentanoic acid + H2O (R05070, EC 4.2.1.9). Catalysed by dihydroxy-acid dehydratase: ilvD.
Step 10: (S)-3-Methyl-2-oxopentanoic acid <=> L-Isoleucine. Reaction R02199.

Histidine biosynthesis, PRPP => histidine (module M00026, complete in this genome)
Step 1: 5-Phospho-alpha-D-ribose 1-diphosphate <=> 1-(5-Phospho-D-ribosyl)-ATP. 1-(5-Phospho-D-ribosyl)-ATP + Diphosphate <=> ATP + 5-Phospho-alpha-D-ribose 1-diphosphate (R01071, EC 2.4.2.17). Catalysed by ATP phosphoribosyltransferase: hisG (QP029_11020).
Step 2: 1-(5-Phospho-D-ribosyl)-ATP <=> Phosphoribosyl-AMP. Reaction R04035.
Step 3: Phosphoribosyl-AMP <=> 5-(5-Phospho-D-ribosylaminoformimino)-1-(5-phosphoribosyl)-imidazole-4-carboxamide. Phosphoribosyl-AMP + H2O <=> 5-(5-Phospho-D-ribosylaminoformimino)-1-(5-phosphoribosyl)-imidazole-4-carboxamide (R04037, EC 3.5.4.19). Catalysed by phosphoribosyl-AMP cyclohydrolase: hisI (QP029_12825).
Step 4: 5-(5-Phospho-D-ribosylaminoformimino)-1-(5-phosphoribosyl)-imidazole-4-carboxamide <=> N-(5'-Phospho-D-1'-ribulosylformimino)-5-amino-1-(5''-phospho-D-ribosyl)-4-imidazolecarboxamide (R04640, EC 5.3.1.16). Catalysed by phosphoribosyl isomerase A: priA (QP029_12840).
Step 5: N-(5'-Phospho-D-1'-ribulosylformimino)-5-amino-1-(5''-phospho-D-ribosyl)-4-imidazolecarboxamide <=> D-erythro-1-(Imidazol-4-yl)glycerol 3-phosphate. N-(5'-Phospho-D-1'-ribulosylformimino)-5-amino-1-(5''-phospho-D-ribosyl)-4-imidazolecarboxamide + L-Glutamine <=> D-erythro-1-(Imidazol-4-yl)glycerol 3-phosphate + 1-(5'-Phosphoribosyl)-5-amino-4-imidazolecarboxamide + L-Glutamate (R04558, EC 4.3.2.10). Catalysed by imidazole glycerol-phosphate synthase subunit HisF: hisF (QP029_12830); imidazole glycerol-phosphate synthase subunit HisH: hisH (QP029_12845).
Step 6: D-erythro-1-(Imidazol-4-yl)glycerol 3-phosphate <=> 3-(Imidazol-4-yl)-2-oxopropyl phosphate. D-erythro-1-(Imidazol-4-yl)glycerol 3-phosphate <=> 3-(Imidazol-4-yl)-2-oxopropyl phosphate + H2O (R03457, EC 4.2.1.19). Catalysed by imidazoleglycerol-phosphate dehydratase: hisB (QP029_12860).
Step 7: 3-(Imidazol-4-yl)-2-oxopropyl phosphate <=> L-Histidinol phosphate. L-Histidinol phosphate + 2-Oxoglutarate <=> 3-(Imidazol-4-yl)-2-oxopropyl phosphate + L-Glutamate (R03243, EC 2.6.1.9). Catalysed by histidinol-phosphate aminotransferase: QP029_04765.
Step 8: L-Histidinol phosphate <=> L-Histidinol. L-Histidinol phosphate + H2O <=> L-Histidinol + Orthophosphate (R03013, EC 3.1.3.15). Catalysed by histidinol-phosphatase: hisN (QP029_07275).
Step 9: L-Histidinol <=> L-Histidinal. L-Histidinol + NAD+ <=> L-Histidinal + NADH + H+ (R03012, EC 1.1.1.23). Catalysed by histidinol dehydrogenase: hisD (QP029_12870).
Step 10: L-Histidinal <=> L-Histidine. L-Histidinal + H2O + NAD+ <=> L-Histidine + NADH + H+ (R01163, EC 1.1.1.23). Catalysed by histidinol dehydrogenase: hisD.

Glycolysis (Embden-Meyerhof pathway), glucose => pyruvate (module M00001, complete in this genome)
Step 1: alpha-D-Glucose <=> alpha-D-Glucose 6-phosphate. ATP + alpha-D-Glucose <=> ADP + alpha-D-Glucose 6-phosphate (R01786, EC 2.7.1.2). Catalysed by glucokinase: QP029_01920, QP029_13200.
Step 2: alpha-D-Glucose 6-phosphate <=> D-Fructose 6-phosphate (R13199, EC 5.3.1.9). Catalysed by glucose-6-phosphate isomerase: pgi (QP029_07660).
Step 3: D-Fructose 6-phosphate <=> D-Fructose 1,6-bisphosphate. ATP + D-Fructose 6-phosphate <=> ADP + D-Fructose 1,6-bisphosphate (R00756, EC 2.7.1.11). Catalysed by ATP-dependent phosphofructokinase / diphosphate-dependent phosphofructokinase: QP029_09950.
Step 4: D-Fructose 1,6-bisphosphate <=> Glycerone phosphate + D-Glyceraldehyde 3-phosphate (R01068, EC 4.1.2.13). Catalysed by fructose-bisphosphate aldolase, class II: fbaA (QP029_02610).
Step 5: Glycerone phosphate <=> D-Glyceraldehyde 3-phosphate. D-Glyceraldehyde 3-phosphate <=> Glycerone phosphate (R01015, EC 5.3.1.1). Catalysed by triosephosphate isomerase (TIM): tpiA (QP029_11330).
Step 6: D-Glyceraldehyde 3-phosphate <=> 3-Phospho-D-glyceroyl phosphate. Reaction R01061 or R01063.
Step 7: 3-Phospho-D-glyceroyl phosphate <=> 3-Phospho-D-glycerate. ATP + 3-Phospho-D-glycerate <=> ADP + 3-Phospho-D-glyceroyl phosphate (R01512, EC 2.7.2.3). Catalysed by phosphoglycerate kinase: pgk (QP029_11335).
Step 8: 3-Phospho-D-glycerate <=> 2-Phospho-D-glycerate. 2-Phospho-D-glycerate <=> 3-Phospho-D-glycerate (R01518, EC 5.4.2.11). Catalysed by 2,3-bisphosphoglycerate-dependent phosphoglycerate mutase: QP029_05420.
Step 9: 2-Phospho-D-glycerate <=> Phosphoenolpyruvate. 2-Phospho-D-glycerate <=> Phosphoenolpyruvate + H2O (R00658, EC 4.2.1.11). Catalysed by enolase 1/2/3: eno (QP029_08420).
Step 10: Phosphoenolpyruvate <=> Pyruvate. ATP + Pyruvate <=> ADP + Phosphoenolpyruvate (R00200, EC 2.7.1.40). Catalysed by pyruvate kinase: pyk (QP029_12805).

Deoxyribonucleotide biosynthesis, ADP/GDP/CDP/UDP => dATP/dGTP/dCTP/dUTP (module M00053, complete in this genome)
Step 1: ADP <=> dADP. dADP + Thioredoxin disulfide + H2O <=> Thioredoxin + ADP (R02017, EC 1.17.4.1). Catalysed by ribonucleoside-diphosphate reductase alpha chain: nrdE (QP029_01185); ribonucleoside-diphosphate reductase beta chain: nrdF (QP029_01175).
Step 2: dADP <=> dATP. ATP + dADP <=> ADP + dATP (R01137, EC 2.7.4.6). Catalysed by nucleoside-diphosphate kinase: ndk (QP029_00205).
Step 3: New starting compound: GDP <=> dGDP. dGDP + Thioredoxin disulfide + H2O <=> GDP + Thioredoxin (R02019, EC 1.17.4.1). Catalysed by ribonucleoside-diphosphate reductase alpha chain: nrdE; ribonucleoside-diphosphate reductase beta chain: nrdF.
Step 4: dGDP <=> dGTP. ATP + dGDP <=> ADP + dGTP (R01857, EC 2.7.4.6). Catalysed by nucleoside-diphosphate kinase: ndk.
Step 5: New starting compound: CDP <=> dCDP. dCDP + Thioredoxin disulfide + H2O <=> Thioredoxin + CDP (R02024, EC 1.17.4.1). Catalysed by ribonucleoside-diphosphate reductase alpha chain: nrdE; ribonucleoside-diphosphate reductase beta chain: nrdF.
Step 6: dCDP <=> dCTP. ATP + dCDP <=> ADP + dCTP (R02326, EC 2.7.4.6). Catalysed by nucleoside-diphosphate kinase: ndk.
Step 7: New starting compound: UDP <=> dUDP. dUDP + Thioredoxin disulfide + H2O <=> Thioredoxin + UDP (R02018, EC 1.17.4.1). Catalysed by ribonucleoside-diphosphate reductase alpha chain: nrdE; ribonucleoside-diphosphate reductase beta chain: nrdF.
Step 8: dUDP <=> dUTP. ATP + dUDP <=> ADP + dUTP (R02331, EC 2.7.4.6). Catalysed by nucleoside-diphosphate kinase: ndk.

Pyrimidine deoxyribonucleotide biosynthesis, UDP => dTTP (module M00938, complete in this genome)
Step 1: UDP <=> dUDP. Reaction R02018 (nrdE, nrdF), as in step 7 of module M00053.
Step 2: dUDP <=> dUTP. Reaction R02331 (ndk), as in step 8 of module M00053.
Step 3: dUTP <=> dUMP. dUTP + H2O <=> dUMP + Diphosphate (R02100, EC 3.6.1.23). Catalysed by dUTP diphosphatase: dut (QP029_11880).
Step 4: dUMP <=> dTMP. dUMP + 5,10-Methylenetetrahydrofolate <=> Dihydrofolate + dTMP (R02101, EC 2.1.1.45). Catalysed by thymidylate synthase: QP029_07620. Alternatively: 5,10-Methylenetetrahydrofolate + dUMP + NADPH + H+ <=> Tetrahydrofolate + dTMP + NADP+ (R06613, EC 2.1.1.148). Catalysed by thymidylate synthase (FAD): thyX (QP029_12270).
Step 5: dTMP <=> dTDP. ATP + dTMP <=> ADP + dTDP (R02094, EC 2.7.4.9). Catalysed by dTMP kinase: QP029_07070.
Step 6: dTDP <=> dTTP. ATP + dTDP <=> ADP + dTTP (R02093, EC 2.7.4.6). Catalysed by nucleoside-diphosphate kinase: ndk.

Tryptophan biosynthesis, chorismate => tryptophan (module M00023, complete in this genome)
Step 1: Chorismate <=> Anthranilate. Chorismate + Ammonia <=> Anthranilate + Pyruvate + H2O (R00985, EC 4.1.3.27). Catalysed by anthranilate synthase component I: QP029_03750; anthranilate synthase component II: QP029_03755. Alternatively: Chorismate + L-Glutamine <=> Anthranilate + Pyruvate + L-Glutamate (R00986, EC 4.1.3.27). Catalysed by anthranilate synthase component I: QP029_03750; anthranilate synthase component II: QP029_03755.
Step 2: Anthranilate <=> N-(5-Phospho-D-ribosyl)anthranilate. N-(5-Phospho-D-ribosyl)anthranilate + Diphosphate <=> Anthranilate + 5-Phospho-alpha-D-ribose 1-diphosphate (R01073, EC 2.4.2.18). Catalysed by anthranilate phosphoribosyltransferase: trpD (QP029_03760).
Step 3: N-(5-Phospho-D-ribosyl)anthranilate <=> 1-(2-Carboxyphenylamino)-1-deoxy-D-ribulose 5-phosphate (R03509, EC 5.3.1.24). Catalysed by indole-3-glycerol phosphate synthase / phosphoribosylanthranilate isomerase: trpCF (QP029_03765); phosphoribosyl isomerase A: priA.
Step 4: 1-(2-Carboxyphenylamino)-1-deoxy-D-ribulose 5-phosphate <=> Indoleglycerol phosphate. 1-(2-Carboxyphenylamino)-1-deoxy-D-ribulose 5-phosphate <=> Indoleglycerol phosphate + CO2 + H2O (R03508, EC 4.1.1.48). Catalysed by indole-3-glycerol phosphate synthase / phosphoribosylanthranilate isomerase: trpCF.
Step 5: Indoleglycerol phosphate <=> L-Tryptophan. L-Serine + Indoleglycerol phosphate <=> L-Tryptophan + D-Glyceraldehyde 3-phosphate + H2O (R02722, EC 4.2.1.20). Catalysed by tryptophan synthase alpha chain: trpA (QP029_03775); tryptophan synthase beta chain: trpB (QP029_03770).

Shikimate pathway, phosphoenolpyruvate + erythrose-4P => chorismate (module M00022, complete in this genome)
Step 1: Phosphoenolpyruvate + D-Erythrose 4-phosphate <=> 2-Dehydro-3-deoxy-D-arabino-heptonate 7-phosphate. Phosphoenolpyruvate + D-Erythrose 4-phosphate + H2O <=> 2-Dehydro-3-deoxy-D-arabino-heptonate 7-phosphate + Orthophosphate (R01826, EC 2.5.1.54). Catalysed by 3-deoxy-7-phosphoheptulonate synthase: QP029_08510, QP029_13170.
Step 2: 2-Dehydro-3-deoxy-D-arabino-heptonate 7-phosphate <=> 3-Dehydroquinate. 2-Dehydro-3-deoxy-D-arabino-heptonate 7-phosphate <=> 3-Dehydroquinate + Orthophosphate (R03083, EC 4.2.3.4). Catalysed by 3-dehydroquinate synthase: aroB (QP029_11530).
Step 3: 3-Dehydroquinate <=> 3-Dehydroshikimate. 3-Dehydroquinate <=> 3-Dehydroshikimate + H2O (R03084, EC 4.2.1.10). Catalysed by 3-dehydroquinate dehydratase II: aroQ (QP029_11525).
Step 4: 3-Dehydroshikimate <=> Shikimate. Reaction R02413.
Step 5: Shikimate <=> Shikimate 3-phosphate. Reaction R02412.
Step 6: Shikimate 3-phosphate <=> 5-O-(1-Carboxyvinyl)-3-phosphoshikimate. Phosphoenolpyruvate + Shikimate 3-phosphate <=> Orthophosphate + 5-O-(1-Carboxyvinyl)-3-phosphoshikimate (R03460, EC 2.5.1.19). Catalysed by 3-phosphoshikimate 1-carboxyvinyltransferase: aroA (QP029_07135).
Step 7: 5-O-(1-Carboxyvinyl)-3-phosphoshikimate <=> Chorismate. 5-O-(1-Carboxyvinyl)-3-phosphoshikimate <=> Chorismate + Orthophosphate (R01714, EC 4.2.3.5). Catalysed by chorismate synthase: aroC (QP029_11540).

Ornithine biosynthesis, glutamate => ornithine (module M00028, complete in this genome)
Step 1: L-Glutamate <=> N-Acetyl-L-glutamate. Acetyl-CoA + L-Glutamate <=> CoA + N-Acetyl-L-glutamate (R00259, EC 2.3.1.1). Catalysed by glutamate N-acetyltransferase / amino-acid N-acetyltransferase: argJ (QP029_10485); N-acetylglutamate synthase: QP029_02470.
Step 2: N-Acetyl-L-glutamate <=> N-Acetyl-L-glutamate 5-phosphate. ATP + N-Acetyl-L-glutamate <=> ADP + N-Acetyl-L-glutamate 5-phosphate (R02649, EC 2.7.2.8). Catalysed by acetylglutamate kinase: argB (QP029_10490).
Step 3: N-Acetyl-L-glutamate 5-phosphate <=> N-Acetyl-L-glutamate 5-semialdehyde. N-Acetyl-L-glutamate 5-semialdehyde + Orthophosphate + NADP+ <=> N-Acetyl-L-glutamate 5-phosphate + NADPH + H+ (R03443, EC 1.2.1.38). Catalysed by N-acetyl-gamma-glutamyl-phosphate reductase: argC (QP029_10480).
Step 4: N-Acetyl-L-glutamate 5-semialdehyde <=> N-Acetylornithine. N-Acetylornithine + 2-Oxoglutarate <=> N-Acetyl-L-glutamate 5-semialdehyde + L-Glutamate (R02283, EC 2.6.1.11). Catalysed by acetylornithine/N-succinyldiaminopimelate aminotransferase: QP029_10495.
Step 5: N-Acetylornithine <=> L-Ornithine. N-Acetylornithine + L-Glutamate <=> L-Ornithine + N-Acetyl-L-glutamate (R02282, EC 2.3.1.35). Catalysed by glutamate N-acetyltransferase / amino-acid N-acetyltransferase: argJ.

Glyoxylate cycle (module M00012, complete in this genome)
Step 1: Acetyl-CoA + Oxaloacetate <=> Citrate. Citrate + CoA <=> Acetyl-CoA + H2O + Oxaloacetate (R00351, EC 2.3.3.5). Catalysed by 2-methylcitrate synthase: QP029_06650.
Step 2: Citrate <=> cis-Aconitate. Citrate <=> cis-Aconitate + H2O (R01325, EC 4.2.1.3). Catalysed by aconitate hydratase A / 2-methylisocitrate dehydratase: acnA (QP029_11145).
Step 3: cis-Aconitate <=> Isocitrate. Isocitrate <=> cis-Aconitate + H2O (R01900, EC 4.2.1.3). Catalysed by aconitate hydratase A / 2-methylisocitrate dehydratase: acnA.
Step 4: Isocitrate <=> Glyoxylate. Isocitrate <=> Succinate + Glyoxylate (R00479, EC 4.1.3.1). Catalysed by isocitrate/methylisocitrate lyase: aceA (QP029_08150).
Step 5: Acetyl-CoA + Glyoxylate <=> (S)-Malate. (S)-Malate + CoA <=> Acetyl-CoA + H2O + Glyoxylate (R00472, EC 2.3.3.9). Catalysed by malate synthase: glcB (QP029_08145).
Step 6: (S)-Malate <=> Oxaloacetate. Reaction R00342.

Coenzyme A biosynthesis, pantothenate => CoA (module M00120, complete in this genome)
Step 1: Pantothenate <=> D-4'-Phosphopantothenate. ATP + Pantothenate <=> ADP + D-4'-Phosphopantothenate (R03018, EC 2.7.1.33). Catalysed by type I pantothenate kinase: coaA (QP029_08525).
Step 2: D-4'-Phosphopantothenate <=> (R)-4'-Phosphopantothenoyl-L-cysteine. CTP + D-4'-Phosphopantothenate + L-Cysteine <=> CMP + Diphosphate + (R)-4'-Phosphopantothenoyl-L-cysteine (R04231, EC 6.3.2.5). Catalysed by phosphopantothenoylcysteine decarboxylase / phosphopantothenate---cysteine ligase: coaBC (QP029_11440).
Step 3: (R)-4'-Phosphopantothenoyl-L-cysteine <=> Pantetheine 4'-phosphate. (R)-4'-Phosphopantothenoyl-L-cysteine <=> Pantetheine 4'-phosphate + CO2 (R03269, EC 4.1.1.36). Catalysed by phosphopantothenoylcysteine decarboxylase / phosphopantothenate---cysteine ligase: coaBC.
Step 4: Pantetheine 4'-phosphate <=> Dephospho-CoA. ATP + Pantetheine 4'-phosphate <=> Diphosphate + Dephospho-CoA (R03035, EC 2.7.7.3). Catalysed by pantetheine-phosphate adenylyltransferase: coaD (QP029_10290).
Step 5: Dephospho-CoA <=> CoA. ATP + Dephospho-CoA <=> ADP + CoA (R00130, EC 2.7.1.24). Catalysed by dephospho-CoA kinase: coaE (QP029_10365).

UDP-MurNAc biosynthesis, Fru-6P => UDP-MurNAc (module M00995, complete in this genome)
Step 1: D-Fructose 6-phosphate <=> D-Glucosamine 6-phosphate. L-Glutamine + D-Fructose 6-phosphate <=> L-Glutamate + D-Glucosamine 6-phosphate (R00768, EC 2.6.1.16). Catalysed by glutamine---fructose-6-phosphate transaminase (isomerizing): glmS (QP029_06205).
Step 2: D-Glucosamine 6-phosphate <=> alpha-D-Glucosamine 1-phosphate. alpha-D-Glucosamine 1-phosphate <=> D-Glucosamine 6-phosphate (R02060, EC 5.4.2.10). Catalysed by phosphoglucosamine mutase: glmM (QP029_06175).
Step 3: alpha-D-Glucosamine 1-phosphate <=> N-Acetyl-alpha-D-glucosamine 1-phosphate. Acetyl-CoA + alpha-D-Glucosamine 1-phosphate <=> CoA + N-Acetyl-alpha-D-glucosamine 1-phosphate (R05332, EC 2.3.1.157). Catalysed by bifunctional UDP-N-acetylglucosamine pyrophosphorylase / glucosamine-1-phosphate N-acetyltransferase: glmU (QP029_08320).
Step 4: N-Acetyl-alpha-D-glucosamine 1-phosphate <=> UDP-N-acetyl-alpha-D-glucosamine. UTP + N-Acetyl-alpha-D-glucosamine 1-phosphate <=> Diphosphate + UDP-N-acetyl-alpha-D-glucosamine (R00416, EC 2.7.7.23). Catalysed by bifunctional UDP-N-acetylglucosamine pyrophosphorylase / glucosamine-1-phosphate N-acetyltransferase: glmU.
Step 5: UDP-N-acetyl-alpha-D-glucosamine <=> UDP-N-acetyl-3-(1-carboxyvinyl)-D-glucosamine. Phosphoenolpyruvate + UDP-N-acetyl-alpha-D-glucosamine <=> UDP-N-acetyl-3-(1-carboxyvinyl)-D-glucosamine + Orthophosphate (R00660, EC 2.5.1.7). Catalysed by UDP-N-acetylglucosamine 1-carboxyvinyltransferase: murA (QP029_01295).
Step 6: UDP-N-acetyl-3-(1-carboxyvinyl)-D-glucosamine <=> UDP-N-acetylmuramate. Reaction R03191 or R03192.

Galactofuranan biosynthesis, decaprenyl phosphate + UDP-GlcNAc (+ dTDP-Rha/UDP-Galf) => GL-5 (module M00888, complete in this genome)
Step 1: Decaprenol phosphate + UDP-N-acetyl-D-glucosamine <=> GlcNAc-pyrophosphoryldecaprenol. UDP-N-acetyl-D-glucosamine + Decaprenol phosphate <=> UMP + GlcNAc-pyrophosphoryldecaprenol (R12075, EC 2.7.8.35). Catalysed by UDP-GlcNAc:undecaprenyl-phosphate/decaprenyl-phosphate GlcNAc-1-phosphate transferase: QP029_09725.
Step 2: GlcNAc-pyrophosphoryldecaprenol + dTDP-L-rhamnose <=> Rhamnosyl-N-acetyl-glucosaminyl-decaprenyl diphosphate. dTDP-L-rhamnose + GlcNAc-pyrophosphoryldecaprenol <=> dTDP + Rhamnosyl-N-acetyl-glucosaminyl-decaprenyl diphosphate (R12077, EC 2.4.1.289). Catalysed by N-acetylglucosaminyl-diphospho-decaprenol L-rhamnosyltransferase: QP029_07020.
Step 3: Rhamnosyl-N-acetyl-glucosaminyl-decaprenyl diphosphate + UDP-alpha-D-galactofuranose <=> Glycolipid 3. UDP-alpha-D-galactofuranose + Rhamnosyl-N-acetyl-glucosaminyl-decaprenyl diphosphate <=> UDP + Glycolipid 3 (R12078, EC 2.4.1.287). Catalysed by rhamnopyranosyl-N-acetylglucosaminyl-diphospho-decaprenol beta-1,3/1,4-galactofuranosyltransferase: QP029_04695.
Step 4: Glycolipid 3 <=> Glycolipid 4. UDP-alpha-D-galactofuranose + Glycolipid 3 <=> UDP + Glycolipid 4 (R12079, EC 2.4.1.287). Catalysed by rhamnopyranosyl-N-acetylglucosaminyl-diphospho-decaprenol beta-1,3/1,4-galactofuranosyltransferase: QP029_04695.
Step 5: Glycolipid 4 <=> Glycolipid 5. UDP-alpha-D-galactofuranose + Glycolipid 4 <=> UDP + Glycolipid 5 (R12080, EC 2.4.1.288). Catalysed by galactofuranosylgalactofuranosylrhamnosyl-N-acetylglucosaminyl-diphospho-decaprenol beta-1,5/1,6-galactofuranosyltransferase: QP029_03225.

Methylcitrate cycle (module M00982, complete in this genome)
Step 1: Oxaloacetate + Propanoyl-CoA <=> 2-Methylcitrate. 2-Methylcitrate + CoA <=> Propanoyl-CoA + Oxaloacetate + H2O (R00931, EC 2.3.3.5). Catalysed by 2-methylcitrate synthase: QP029_06650.
Step 2: 2-Methylcitrate <=> 2-Methyl-trans-aconitate. Reaction R11263.
Step 3: 2-Methyl-trans-aconitate <=> (Z)-But-2-ene-1,2,3-tricarboxylate (R11264, EC 5.3.3.-). Catalysed by 2-methylaconitate isomerase: QP029_09955.
Step 4: (Z)-But-2-ene-1,2,3-tricarboxylate <=> (2S,3R)-3-Hydroxybutane-1,2,3-tricarboxylate. (2S,3R)-3-Hydroxybutane-1,2,3-tricarboxylate <=> (Z)-But-2-ene-1,2,3-tricarboxylate + H2O (R04425, EC 4.2.1.99). Catalysed by aconitate hydratase A / 2-methylisocitrate dehydratase: acnA.
Step 5: (2S,3R)-3-Hydroxybutane-1,2,3-tricarboxylate <=> Succinate. (2S,3R)-3-Hydroxybutane-1,2,3-tricarboxylate <=> Pyruvate + Succinate (R00409, EC 4.1.3.30). Catalysed by isocitrate/methylisocitrate lyase: aceA; methylisocitrate lyase: prpB (QP029_06645).
Step 6: Succinate <=> Fumarate. Reaction R02164.
Step 7: Fumarate <=> (S)-Malate. Reaction R01082.
Step 8: (S)-Malate <=> Oxaloacetate. (S)-Malate + Quinone <=> Oxaloacetate + Hydroquinone (R00361, EC 1.1.5.4). Catalysed by malate dehydrogenase (quinone): mqo (QP029_12445).

Pentose phosphate pathway, non-oxidative phase, fructose-6P => ribose-5P (module M00007, complete in this genome)
Step 1: D-Fructose 6-phosphate + D-Glyceraldehyde 3-phosphate <=> D-Erythrose 4-phosphate + D-Xylulose 5-phosphate (R01067, EC 2.2.1.1). Catalysed by transketolase: tkt (QP029_11290).
Step 2: D-Erythrose 4-phosphate + D-Fructose 6-phosphate <=> Sedoheptulose 7-phosphate + D-Glyceraldehyde 3-phosphate. Sedoheptulose 7-phosphate + D-Glyceraldehyde 3-phosphate <=> D-Erythrose 4-phosphate + D-Fructose 6-phosphate (R08575, EC 2.2.1.2). Catalysed by transaldolase: tal (QP029_11295).
Step 3: Sedoheptulose 7-phosphate + D-Glyceraldehyde 3-phosphate <=> D-Ribose 5-phosphate + D-Xylulose 5-phosphate (R01641, EC 2.2.1.1). Catalysed by transketolase: tkt.
Step 4: D-Xylulose 5-phosphate <=> D-Ribulose 5-phosphate. D-Ribulose 5-phosphate <=> D-Xylulose 5-phosphate (R01529, EC 5.1.3.1). Catalysed by ribulose-phosphate 3-epimerase: rpe (QP029_11390).
Step 5: D-Ribulose 5-phosphate <=> D-Ribose 5-phosphate. Reaction R01056.

Glycine cleavage system (module M00621, complete in this genome)
Step 1: Glycine + Lipoylprotein <=> [Protein]-S8-aminomethyldihydrolipoyllysine + CO2 (R03425, EC 1.4.4.2). Catalysed by glycine cleavage system P protein (glycine dehydrogenase): gcvP (QP029_13295).
Step 2: [Protein]-S8-aminomethyldihydrolipoyllysine + Tetrahydrofolate <=> Dihydrolipoylprotein + 5,10-Methylenetetrahydrofolate + Ammonia (R04125, EC 2.1.2.10). Catalysed by glycine cleavage system T protein (aminomethyltransferase): gcvT (QP029_13300).
Step 3: Dihydrolipoylprotein <=> Lipoylprotein. Dihydrolipoylprotein + NAD+ <=> Lipoylprotein + NADH + H+ (R03815, EC 1.8.1.4). Catalysed by dihydrolipoyl dehydrogenase: lpdA (QP029_05320).
Step 4: From the substrate of step 2: Glycine + Tetrahydrofolate <=> Ammonia + 5,10-Methylenetetrahydrofolate. Glycine + Tetrahydrofolate + NAD+ <=> 5,10-Methylenetetrahydrofolate + Ammonia + CO2 + NADH + H+ (R01221, EC 1.4.1.27). Catalysed by glycine cleavage system P protein (glycine dehydrogenase): gcvP; dihydrolipoyl dehydrogenase: lpdA; glycine cleavage system T protein (aminomethyltransferase): gcvT; glycine cleavage system H protein: gcvH (QP029_13305).

Benzoate degradation, benzoate => catechol / methylbenzoate => methylcatechol (module M00551, complete in this genome)
Step 1: Benzoate <=> (1R,6S)-1,6-Dihydroxycyclohexa-2,4-diene-1-carboxylate. Benzoate + NADH + H+ + Oxygen <=> (1R,6S)-1,6-Dihydroxycyclohexa-2,4-diene-1-carboxylate + NAD+ (R05621, EC 1.14.12.10). Catalysed by benzoate/toluate 1,2-dioxygenase subunit alpha: benA (QP029_00460); benzoate/toluate 1,2-dioxygenase subunit beta: benB (QP029_00465); benzoate/toluate 1,2-dioxygenase reductase component: benC (QP029_00470).
Step 2: (1R,6S)-1,6-Dihydroxycyclohexa-2,4-diene-1-carboxylate <=> Catechol. Reaction R00813.
Step 3: New starting compound: Toluate <=> cis-1,2-Dihydroxy-4-methylcyclohexa-3,5-diene-1-carboxylate. Toluate + Oxygen + NADH + H+ <=> cis-1,2-Dihydroxy-4-methylcyclohexa-3,5-diene-1-carboxylate + NAD+ (R05290, EC 1.14.12.-). Catalysed by benzoate/toluate 1,2-dioxygenase subunit alpha: benA; benzoate/toluate 1,2-dioxygenase subunit beta: benB; benzoate/toluate 1,2-dioxygenase reductase component: benC.
Step 4: cis-1,2-Dihydroxy-4-methylcyclohexa-3,5-diene-1-carboxylate <=> 4-Methylcatechol. Reaction R05292.
Step 5: New starting compound: o-Toluate <=> 1,2-Dihydroxy-6-methylcyclohexa-3,5-dienecarboxylate. o-Toluate + Oxygen + NADH + H+ <=> 1,2-Dihydroxy-6-methylcyclohexa-3,5-dienecarboxylate + NAD+ (R05428, EC 1.14.12.-). Catalysed by benzoate/toluate 1,2-dioxygenase subunit alpha: benA; benzoate/toluate 1,2-dioxygenase subunit beta: benB; benzoate/toluate 1,2-dioxygenase reductase component: benC.
Step 6: 1,2-Dihydroxy-6-methylcyclohexa-3,5-dienecarboxylate <=> 2,3-Dihydroxytoluene. Reaction R05314.
Step 7: New starting compound: m-Methylbenzoate <=> 1,6-Dihydroxy-5-methylcyclohexa-2,4-dienecarboxylate. m-Methylbenzoate + NADH + Oxygen + H+ <=> 1,6-Dihydroxy-5-methylcyclohexa-2,4-dienecarboxylate + NAD+ (R05665, EC 1.14.12.-). Catalysed by benzoate/toluate 1,2-dioxygenase subunit alpha: benA; benzoate/toluate 1,2-dioxygenase subunit beta: benB; benzoate/toluate 1,2-dioxygenase reductase component: benC.
Step 8: 1,6-Dihydroxy-5-methylcyclohexa-2,4-dienecarboxylate <=> 2,3-Dihydroxytoluene. Reaction R05309.

dTDP-L-Rha biosynthesis, Glc-1P => dTDP-L-Rha (module M00793, complete in this genome)
Step 1: D-Glucose 1-phosphate <=> dTDP-glucose. dTTP + D-Glucose 1-phosphate <=> Diphosphate + dTDP-glucose (R02328, EC 2.7.7.24). Catalysed by glucose-1-phosphate thymidylyltransferase: rfbA (QP029_05250).
Step 2: dTDP-glucose <=> dTDP-4-oxo-6-deoxy-D-glucose. dTDP-glucose <=> dTDP-4-oxo-6-deoxy-D-glucose + H2O (R06513, EC 4.2.1.46). Catalysed by dTDP-glucose 4,6-dehydratase: rfbB (QP029_05260).
Step 3: dTDP-4-oxo-6-deoxy-D-glucose <=> dTDP-4-dehydro-beta-L-rhamnose (R06514, EC 5.1.3.13). Catalysed by dTDP-4-dehydrorhamnose 3,5-epimerase/reductase: rfbD (QP029_05255).
Step 4: dTDP-4-dehydro-beta-L-rhamnose <=> dTDP-L-rhamnose. dTDP-L-rhamnose + NADP+ <=> dTDP-4-dehydro-beta-L-rhamnose + NADPH + H+ (R02777, EC 1.1.1.133). Catalysed by dTDP-4-dehydrorhamnose 3,5-epimerase/reductase: rfbD.

Lipoic acid biosynthesis, plants and bacteria, octanoyl-ACP => dihydrolipoyl-E2/H (module M00881, complete in this genome)
Step 1: Octanoyl-[acp] <=> [Lipoyl-carrier protein E2]-N6-octanoyl-L-lysine. Octanoyl-[acp] + Lipoyl-carrier protein E2 <=> [Lipoyl-carrier protein E2]-N6-octanoyl-L-lysine + Acyl-carrier protein (R12427, EC 2.3.1.181). Catalysed by lipoyl(octanoyl) transferase: lipB (QP029_13310).
Step 2: [Lipoyl-carrier protein E2]-N6-octanoyl-L-lysine <=> Enzyme N6-(dihydrolipoyl)lysine. [Lipoyl-carrier protein E2]-N6-octanoyl-L-lysine + [Fe-S] cluster scaffold protein carrying a [4Fe-4S]2+ cluster + 2 S-Adenosyl-L-methionine + 2 Reduced [2Fe-2S] ferredoxin + 8 H+ <=> Enzyme N6-(dihydrolipoyl)lysine + [Fe-S] cluster scaffold protein + 2 Hydrogen sulfide + 4 Fe2+ + 2 L-Methionine + 2 5'-Deoxyadenosine + 2 Oxidized [2Fe-2S] ferredoxin (R12423, EC 2.8.1.8). Catalysed by lipoyl synthase: lipA (QP029_13315).
Step 3: From the substrate of step 1: Octanoyl-[acp] <=> [Glycine cleavage system H]-N6-octanoyl-L-lysine. Octanoyl-[acp] + Glycine cleavage system H <=> [Glycine cleavage system H]-N6-octanoyl-L-lysine + Acyl-carrier protein (R12428, EC 2.3.1.181). Catalysed by lipoyl(octanoyl) transferase: lipB.
Step 4: [Glycine cleavage system H]-N6-octanoyl-L-lysine <=> Dihydrolipoylprotein. [Glycine cleavage system H]-N6-octanoyl-L-lysine + [Fe-S] cluster scaffold protein carrying a [4Fe-4S]2+ cluster + 2 S-Adenosyl-L-methionine + 2 Reduced [2Fe-2S] ferredoxin + 8 H+ <=> Dihydrolipoylprotein + [Fe-S] cluster scaffold protein + 2 Hydrogen sulfide + 4 Fe2+ + 2 L-Methionine + 2 5'-Deoxyadenosine + 2 Oxidized [2Fe-2S] ferredoxin (R12424, EC 2.8.1.8). Catalysed by lipoyl synthase: lipA.

Serine biosynthesis, glycerate-3P => serine (module M00020, complete in this genome)
Step 1: 3-Phospho-D-glycerate <=> 3-Phosphonooxypyruvate. 3-Phospho-D-glycerate + NAD+ <=> 3-Phosphonooxypyruvate + NADH + H+ (R01513, EC 1.1.1.95). Catalysed by D-3-phosphoglycerate dehydrogenase / 2-oxoglutarate reductase: serA (QP029_10100).
Step 2: 3-Phosphonooxypyruvate <=> O-Phospho-L-serine. O-Phospho-L-serine + 2-Oxoglutarate <=> 3-Phosphonooxypyruvate + L-Glutamate (R04173, EC 2.6.1.52). Catalysed by phosphoserine aminotransferase: serC (QP029_07530).
Step 3: O-Phospho-L-serine <=> L-Serine. O-Phospho-L-serine + H2O <=> L-Serine + Orthophosphate (R00582, EC 3.1.3.3). Catalysed by phosphoserine phosphatase: serB (QP029_01165).

C10-C20 isoprenoid biosynthesis, bacteria (module M00364, complete in this genome)
Step 1: Dimethylallyl diphosphate + Isopentenyl diphosphate <=> Geranyl diphosphate. Dimethylallyl diphosphate + Isopentenyl diphosphate <=> Diphosphate + Geranyl diphosphate (R01658, EC 2.5.1.1). Catalysed by geranylgeranyl diphosphate synthase, type I: QP029_06835.
Step 2: Geranyl diphosphate + Isopentenyl diphosphate <=> trans,trans-Farnesyl diphosphate. Geranyl diphosphate + Isopentenyl diphosphate <=> Diphosphate + trans,trans-Farnesyl diphosphate (R02003, EC 2.5.1.10). Catalysed by geranylgeranyl diphosphate synthase, type I: QP029_06835.
Step 3: trans,trans-Farnesyl diphosphate + Isopentenyl diphosphate <=> Geranylgeranyl diphosphate. trans,trans-Farnesyl diphosphate + Isopentenyl diphosphate <=> Diphosphate + Geranylgeranyl diphosphate (R02061, EC 2.5.1.29). Catalysed by geranylgeranyl diphosphate synthase, type I: QP029_06835.

Adenine ribonucleotide biosynthesis, IMP => ADP,ATP (module M00049, complete in this genome)
Step 1: IMP <=> N6-(1,2-Dicarboxyethyl)-AMP. Reaction R01135.
Step 2: N6-(1,2-Dicarboxyethyl)-AMP <=> AMP. N6-(1,2-Dicarboxyethyl)-AMP <=> Fumarate + AMP (R01083, EC 4.3.2.2). Catalysed by adenylosuccinate lyase: purB (QP029_01535).
Step 3: AMP <=> ADP. ATP + AMP <=> 2 ADP (R00127, EC 2.7.4.3). Catalysed by adenylate kinase: QP029_06070.
Step 4: ADP <=> ATP. ATP + NDP <=> ADP + Nucleoside triphosphate (R00331, EC 2.7.4.6). Catalysed by nucleoside-diphosphate kinase: ndk.

Pantothenate biosynthesis, valine/L-aspartate => pantothenate (module M00119, complete in this genome)
Step 1: L-Valine <=> 3-Methyl-2-oxobutanoic acid. Reaction R01214.
